RM11 (cdanielmachado/yeast_36_strains): Quinone Biosynthesis
Organism: Saccharomyces cerevisiae S288C
9 reactions and 9 genes.
The model file names no subsystems; reactions are grouped by the subsystem or pathway that their identifiers have in BiGG, VMH, KEGG or MetaCyc, so a group may be only a fragment of its pathway.

reaction | equation | compartment | EC | gene rule | PMID
3DH5HPBMTm: S adenosyl L methionine3 hexaprenyl 4 5 dihydroxylate O methyltransferase  mitochondrial | 3 Hexaprenyl 4 5 dihydroxybenzoate + S-Adenosyl-L-methionine -> 3 Hexaprenyl 4 hydroxy 5 methoxybenzoate + S-Adenosyl-L-homocysteine + H+ | mitochondria | 2.1.1.114 | COQ8 and COQ6 and COQ4 and COQ3 and COQ5 and CAT5 and COQ9 | -
3HPH5MBDCm: 3 Hexaprenyl 4 hydroxy 5 methoxybenzoate decarboxylase  mitochondrial | 3 Hexaprenyl 4 hydroxy 5 methoxybenzoate -> 2 Hexaprenyl 6 methoxyphenol + CO2 | mitochondria | 4.1.1 | - | -
2HP6MPMOm: 2 Hexaprenyl 6 methoxyphenol monooxygenase  mitochondrial | 2 Hexaprenyl 6 methoxyphenol + O2 -> 2 Hexaprenyl 6 methoxy 1 4 benzoquinone + H2O | mitochondria | - | COQ8 and COQ6 and COQ4 and COQ3 and COQ5 and CAT5 and COQ9 | -
2HPMBQMTm: 2 hexaprenyl 6 methoxy 1 4 benzoquinone methyltransferase  mitochondrial | 2 Hexaprenyl 6 methoxy 1 4 benzoquinone + S-Adenosyl-L-methionine -> 2 hexaprenyl 3 methyl 6 methoxy 1 4 benzoquinone + S-Adenosyl-L-homocysteine + H+ | mitochondria | - | COQ8 and COQ6 and COQ4 and COQ3 and COQ5 and CAT5 and COQ9 | -
2HPMMBQMOm: 2 hexaprenyl 3 methyl 6 methoxy 1 4 benzoquinone monooxygenase  mitochondrial | 2 hexaprenyl 3 methyl 6 methoxy 1 4 benzoquinone + 0.5 O2 -> 2 hexaprenyl 3 methyl 5 hydroxy 6 methoxy 1 4 benzoquinone | mitochondria | - | COQ8 and COQ6 and COQ4 and COQ3 and COQ5 and CAT5 and COQ9 | -
2HMHMBQMTm: 2 hexaprenyl 3 methyl 5 hydroxy 6 methoxy 1 4 benzoquinone methyltransferase  mitochondrial | 2 hexaprenyl 3 methyl 5 hydroxy 6 methoxy 1 4 benzoquinone + S-Adenosyl-L-methionine -> S-Adenosyl-L-homocysteine + H+ + Ubiquinone 6 | mitochondria | - | COQ8 and COQ6 and COQ4 and COQ3 and COQ5 and CAT5 and COQ9 | -
3OPHB5Hm: 3 Hexaprenyl 4 5 dihydroxybenzoate hydroxylase  mitochondrial | 3 Hexaprenyl 4 hydroxybenzoate + 0.5 O2 -> 3 Hexaprenyl 4 5 dihydroxybenzoate | cytosol | - | - | -
PPTTm: Trans pentaprenyltranstransferase  mitochondrial | Isopentenyl diphosphate + All trans Pentaprenyl diphosphate -> All trans Hexaprenyl diphosphate + Diphosphate | mitochondria | 2.5.1.- | COQ1 | -
HBZOPT6m: Hydroxybenzoate octaprenyltransferase  mitochondrial | 4-Hydroxybenzoate + All trans Hexaprenyl diphosphate -> 3 Hexaprenyl 4 hydroxybenzoate + Diphosphate | mitochondria | 2.5.1.39 | COQ2 | -

Genes: COQ8, COQ6, COQ4, COQ3, COQ5, CAT5, COQ9, COQ2, COQ1